Reactions with no subsystem in an organism or community that the file does not name
Subsystem of P3_A3 (Mvgnu/glyclact), a genome-scale metabolic model of an organism or community that the file does not name. It holds 244 reactions and 4 genes.

- Decanoyl-CoA (n-C10:0CoA) + NAD+ → Trans-Dec-2-enoyl-CoA + H+ + NADH in the cytosol. Acyl-CoA dehydrogenase (decanoyl-CoA) (EC 1.3.99.3), no gene assigned.
- AMP + H2O → IMP + Ammonia in the cytosol. AMP deaminase, encoded by AGLDBDBL_01828.
- Chorismate + Ammonia → Anthranilate + H2O + Pyruvate in the cytosol. Anthranilate synthase (NH3), encoded by AGLDBDBL_00295.
- O Acetyl L homoserine + L-Cysteine ⇌ Acetate + L-Cystathionine + H+ in the cytosol. Metb1 (rev), encoded by AGLDBDBL_01618.
- 2-(alpha-Hydroxyethyl)thiamine diphosphate ⇌ Acetaldehyde + Thiamine diphosphate in the cytosol. PDC, encoded by AGLDBDBL_02078.
- 0.000223 10-Formyltetrahydrofolate + 0.513689 L-Alanine + 0.000223 S-Adenosyl-L-methionine + 0.295792 L-Arginine + 0.241055 L-Asparagine + 0.241055 L-Aspartate + 54.1248 ATP + 0.005205 Calcium + 0.005205 Chloride + 0.000576 CoA + 0.0001 Co2+ + 0.133508 CTP + 0.000709 Copper + 0.09158 L-Cysteine + 0.026166 DATP + 0.027017 DCTP + 0.027017 DGTP + 0.026166 DTTP + 0.000223 FAD + 0.006715 Fe2+ + 0.007808 Iron (Fe3+) + 0.26316 L-Glutamine + 0.26316 L-Glutamate + 0.612638 Glycine + 0.215096 GTP + 48.6015 H2O + 0.094738 L-Histidine + 0.290529 L-Isoleucine + 0.195193 Potassium + 0.450531 L-Leucine + 0.343161 L-Lysine + 0.153686 L-Methionine + 0.008675 Magnesium + 0.000223 5,10-Methylenetetrahydrofolate + 0.000691 Manganese + 0.0001 Menaquinol 8 + 0.001831 NAD+ + 0.000447 NADP+ + 0.185265 L-Phenylalanine + 0.221055 L-Proline + 0.000223 Pyridoxal 5'-phosphate + 0.000223 Riboflavin C17H20N4O6 + 0.215792 L-Serine + 0.004338 Sulfate + 0.000223 5,6,7,8-Tetrahydrofolate + 0.000223 Thiamine diphosphate + 0.253687 L-Threonine + 0.056843 L-Tryptophan + 0.137896 L-Tyrosine + 0.1 Undecaprenyl-diphospho-N-acetylmuramoyl-(N-acetylglucosamine)-L-ala-D-glu-meso-2,6-diaminopimeloyl-D-ala-D-ala + 0.144104 UTP + 0.423162 L-Valine + 0.000341 Zinc → 53.95 ADP + 53.95 H+ + 53.9457 Phosphate + 0.773903 Diphosphate in the cytosol. Biomass reaction, no gene assigned.
- (S)-3-Methyl-2-oxopentanoate + L-Tryptophan ⇌ L-Isoleucine + Indolepyruvate in the cytosol. Aromatic amino acid aminotransferase tryptophan, no gene assigned.
- 1,5-Diaminopentane ⇌ in the extracellular space. 1,5-Diaminopentane exchange, no gene assigned.
- 2,5-diketo-D-gluconate ⇌ in the extracellular space. 2 5 diketo D gluconate exchange, no gene assigned.
- Meso-2,6-Diaminoheptanedioate ⇌ in the extracellular space. Meso-2,6-Diaminoheptanedioate exchange, no gene assigned.
- 2 Hydroxymethyl phenol ⇌ in the extracellular space. 2  Hydroxymethyl phenol exchange, no gene assigned.
- 2 methylbutyraldehyde ⇌ in the extracellular space. 2 methylbutyraldehyde exchange, no gene assigned.
- 2-Phosphoglycolate ⇌ in the extracellular space. 2 Phosphoglycolate exchange, no gene assigned.
- Guanosine 3 phosphate ⇌ in the extracellular space. 3'-GMP exchange, no gene assigned.
- 4-Aminobenzoate ⇌ in the extracellular space. 4 Aminobenzoate exchange, no gene assigned.
- 4-aminobenzoyl-glutamate ⇌ in the extracellular space. 4-aminobenzoyl-glutamate exchange, no gene assigned.
- 4-Amino-5-hydroxymethyl-2-methylpyrimidine ⇌ in the extracellular space. 4-Amino-5-hydroxymethyl-2-methylpyrimidin e exchange, no gene assigned.
- 4-Hydroxyphenylacetate ⇌ in the extracellular space. 4 hydroxyphenylacetate exchange, no gene assigned.
- Cis 4 Hydroxy D proline ⇌ in the extracellular space. Cis 4 Hydroxy D proline exchange, no gene assigned.
- Trans 4 Hydroxy L proline ⇌ in the extracellular space. Exchange reaction for hydroxy proline, no gene assigned.
- 4 Oxopentanoate ⇌ in the extracellular space. 4 Oxopentanoate exchange, no gene assigned.
- 5-Dehydro-D-gluconate ⇌ in the extracellular space. 5-Dehydro-D-gluconate exchange, no gene assigned.
- L-alanine-D-glutamate-meso-2,6-diaminoheptanedioate-D-alanine ⇌ in the extracellular space. L-alanine-D-glutamate-meso-2,6-diaminoheptanedioate-D-alanine exchange, no gene assigned.
- L-alanine-L-glutamate ⇌ in the extracellular space. L-alanine-L-glutamate exchange, no gene assigned.
- 4-aminobenzoate-glutamate ⇌ in the extracellular space. EX_abg4_e, no gene assigned.
- L Arabinitol ⇌ in the extracellular space. L Arabinitol exchange, no gene assigned.
- L Arabinitol ⇌ in the extracellular space. L Arabinitol exchange, no gene assigned.
- Acetoacetate ⇌ in the extracellular space. Acetoacetate exchange, no gene assigned.
- Acetaldehyde ⇌ in the extracellular space. Acetaldehyde exchange, no gene assigned.
- N-Acetyl-D-glucosamine ⇌ in the extracellular space. N-Acetyl-D-glucosamine exchange, no gene assigned.
- N-Acetyl-D-mannosamine ⇌ in the extracellular space. N-Acetyl-D-mannosamine exchange, no gene assigned.
- N-Acetylneuraminate ⇌ in the extracellular space. N-Acetylneuraminate exchange, no gene assigned.
- O-Acetyl-L-serine ⇌ in the extracellular space. O-Acetyl-L-serine exchange, no gene assigned.
- R Acetoin ⇌ in the extracellular space. EX actn R LPAREN e RPAREN, no gene assigned.
- Acetamide ⇌ in the extracellular space. EX ad LPAREN e RPAREN, no gene assigned.
- 2-Oxoglutarate ⇌ in the extracellular space. 2-Oxoglutarate exchange, no gene assigned.
- Beta-Alanine ⇌ in the extracellular space. Beta-Alanine exchange, no gene assigned.
- Ala L asp L ⇌ in the extracellular space. Ala L asp L exchange, no gene assigned.
- Ala L glu L ⇌ in the extracellular space. Ala L glu L exchange, no gene assigned.
- Ala-L-Thr-L ⇌ in the extracellular space. EX_ala_L_thr__L_e, no gene assigned.
- D-Alanine ⇌ in the extracellular space. D-Alanine exchange, no gene assigned.
- L-Alanine ⇌ in the extracellular space. L-Alanine exchange, no gene assigned.
- Ala-Gln ⇌ in the extracellular space. Ala-gln exchange, no gene assigned.
- Ala-His ⇌ in the extracellular space. Ala-His exchange, no gene assigned.
- Ala-Leu ⇌ in the extracellular space. Ala-leu exchange, no gene assigned.
- L-alanylglycine ⇌ in the extracellular space. L-alanylglycine exchange, no gene assigned.
- D-Allose ⇌ in the extracellular space. D-Allose exchange, no gene assigned.
- Allantoin ⇌ in the extracellular space. Allantoin exchange, no gene assigned.
- AMP ⇌ in the extracellular space. AMP exchange, no gene assigned.
- N-Acetyl-D-glucosamine(anhydrous)N-Acetylmuramic acid ⇌ in the extracellular space. N-Acetyl-D-glucosamine(anhydrous)N-Acetylmuramic acid exchange, no gene assigned.
- L-Arabinose ⇌ in the extracellular space. L-Arabinose exchange, no gene assigned.
- Arbutin ⇌ in the extracellular space. Arbutin exchange, no gene assigned.
- L-Arginine ⇌ in the extracellular space. L-Arginine exchange, no gene assigned.
- L-Ascorbate ⇌ in the extracellular space. L-Ascorbate exchange, no gene assigned.
- L-Asparagine ⇌ in the extracellular space. L-Asparagine exchange, no gene assigned.
- Arsenite ⇌ in the extracellular space. Arsenite exchange, no gene assigned.
- Arsenate ⇌ in the extracellular space. Arsenate exchange, no gene assigned.
- L-Aspartate ⇌ in the extracellular space. L-Aspartate exchange, no gene assigned.
- R R 2 3 Butanediol ⇌ in the extracellular space. R R  2 3 Butanediol exchange, no gene assigned.
- Biotin ⇌ in the extracellular space. Biotin exchange, no gene assigned.
- Butanesulfonate ⇌ in the extracellular space. Butanesulfonate exchange, no gene assigned.
- Calcium ⇌ in the extracellular space. Calcium exchange (EC 3.6.3.8), no gene assigned.
- Cellobiose ⇌ in the extracellular space. Cellobiose exchange, no gene assigned.
- Cys Gly ⇌ in the extracellular space. Cys-Gly exchange, no gene assigned.
- Choline ⇌ in the extracellular space. Choline exchange, no gene assigned.
- Choline sulfate ⇌ in the extracellular space. EX chols LPAREN e RPAREN, no gene assigned.
- Chorismate ⇌ in the extracellular space. Chorismate exchange, no gene assigned.
- Citrate ⇌ in the extracellular space. Citrate exchange, no gene assigned.
- Chloride ⇌ in the extracellular space. Chloride exchange, no gene assigned.
- CO2 ⇌ in the extracellular space. CO2 exchange, no gene assigned.
- Co2+ ⇌ in the extracellular space. Co2+ exchange, no gene assigned.
- L-Carnitine ⇌ in the extracellular space. L-Carnitine exchange, no gene assigned.
- Crotonobetaine ⇌ in the extracellular space. Crotonobetaine exchange, no gene assigned.
- Copper ⇌ in the extracellular space. Cu2+ exchange, no gene assigned.
- Hydrogen cyanide ⇌ in the extracellular space. Hydrogen cyanide exchange, no gene assigned.
- L-Cysteine ⇌ in the extracellular space. L-Cysteine exchange, no gene assigned.
- Cytidine ⇌ in the extracellular space. Cytidine exchange, no gene assigned.
- 2,3-dihydroxybenzoate ⇌ in the extracellular space. EX_d23hb_e, no gene assigned.
- Deoxyadenosine ⇌ in the extracellular space. Deoxyadenosine exchange, no gene assigned.
- Deoxycytidine ⇌ in the extracellular space. Deoxycytidine exchange, no gene assigned.
- Dextrin ⇌ in the extracellular space. Dextrin exchange, no gene assigned.
- Deoxyguanosine ⇌ in the extracellular space. Deoxyguanosine exchange, no gene assigned.
- 4,5-dihydroxy-2,3-pentanedione ⇌ in the extracellular space. EX_dhptd_e, no gene assigned.
- Deoxyinosine ⇌ in the extracellular space. Deoxyinosine exchange, no gene assigned.
- Deoxyribose ⇌ in the extracellular space. Deoxy D Ribose exchange, no gene assigned.
- Deoxyuridine ⇌ in the extracellular space. Deoxyuridine exchange, no gene assigned.
- Enterochelin ⇌ in the extracellular space. Enterochelin exchange, no gene assigned.
- Ethanolamine ⇌ in the extracellular space. Ethanolamine exchange, no gene assigned.
- Ethanesulfonate ⇌ in the extracellular space. Ethanesulfonate exchange, no gene assigned.
- Fe2+ ⇌ in the extracellular space. Fe2+ exchange, no gene assigned.
- Iron (Fe3+) ⇌ in the extracellular space. Fe3+ exchange, no gene assigned.
- Fe(III)dicitrate ⇌ in the extracellular space. Fe(III)dicitrate exchange, no gene assigned.
- Ferrypyoverdine P putida KT2440 specific ⇌ in the extracellular space. Ferrypyoverdine  P putida KT2440 specific  exchange, no gene assigned.
- Fe-enterobactin ⇌ in the extracellular space. Fe-enterobactin exchange, no gene assigned.
- Folate ⇌ in the extracellular space. EX fol LPAREN e RPAREN, no gene assigned.
- D-Fructose ⇌ in the extracellular space. D-Fructose exchange, no gene assigned.
- Fumarate ⇌ in the extracellular space. Fumarate exchange, no gene assigned.
- Sn-Glycero-3-phosphocholine ⇌ in the extracellular space. Sn-Glycero-3-phosphocholine exchange, no gene assigned.
- Glycerophosphoglycerol ⇌ in the extracellular space. Glycerophosphoglycerol exchange, no gene assigned.
- Sn-Glycero-3-phospho-1-inositol ⇌ in the extracellular space. Sn-Glycero-3-phospho-1-inositol exchange, no gene assigned.
- Glycerophosphoserine ⇌ in the extracellular space. Glycerophosphoserine exchange, no gene assigned.
- Beta D-Galactose ⇌ in the extracellular space. Beta D-Galactose exchange, no gene assigned.
- D-Galactose ⇌ in the extracellular space. D-Galactose exchange, no gene assigned.
- D-Galactonate ⇌ in the extracellular space. D-Galactonate exchange, no gene assigned.
- Galactitol ⇌ in the extracellular space. Galactitol exchange, no gene assigned.
- D-Galacturonate ⇌ in the extracellular space. D-Galacturonate exchange, no gene assigned.
- D-Glucosamine ⇌ in the extracellular space. D-Glucosamine exchange, no gene assigned.
- D-Glucose ⇌ in the extracellular space. D-Glucose exchange, no gene assigned.
- D Gluconate ⇌ in the extracellular space. D Gluconate exchange, no gene assigned.
- D-Gluconate ⇌ in the extracellular space. D-Gluconate exchange, no gene assigned.
- D-Glucuronate ⇌ in the extracellular space. D-Glucuronate exchange, no gene assigned.
- L-Glutamine ⇌ in the extracellular space. L-Glutamine exchange, no gene assigned.
- L-Glutamate ⇌ in the extracellular space. L-Glutamate exchange, no gene assigned.
- Gly asn L ⇌ in the extracellular space. Gly asn L exchange, no gene assigned.
- Gly asp L ⇌ in the extracellular space. Gly asp L exchange, no gene assigned.
- Gly-Cys ⇌ in the extracellular space. Gly-cys exchange, no gene assigned.
- Glycine ⇌ in the extracellular space. Glycine exchange, no gene assigned.
- Gly-Gln ⇌ in the extracellular space. EX_gly_gln_e, no gene assigned.
- Gly glu L ⇌ in the extracellular space. Gly glu L exchange, no gene assigned.
- Gly-Leu ⇌ in the extracellular space. EX_gly_leu_e, no gene assigned.
- Gly-Met ⇌ in the extracellular space. Gly-met exchange, no gene assigned.
- Gly-Phe ⇌ in the extracellular space. Gly-Phe exchange, no gene assigned.
- Gly pro L C7H12N2O3 ⇌ in the extracellular space. Gly pro L exchange, no gene assigned.
- Gly-Tyr ⇌ in the extracellular space. Gly-tyr exchange, no gene assigned.
- D-Glyceraldehyde ⇌ in the extracellular space. D-Glyceraldehyde exchange, no gene assigned.
- Glycine betaine ⇌ in the extracellular space. Glycine betaine exchange, no gene assigned.
- Glycerol 3-phosphate ⇌ in the extracellular space. Glycerol 3-phosphate exchange, no gene assigned.
- Glycerol ⇌ in the extracellular space. Glycerol exchange, no gene assigned.
- Glycine-glycine-glutamine tripeptide ⇌ in the extracellular space. EX_glyglygln_e, no gene assigned.
- Reduced glutathione ⇌ in the extracellular space. Reduced glutathione exchange, no gene assigned.
- Guanine ⇌ in the extracellular space. Guanine exchange, no gene assigned.
- H2O ⇌ in the extracellular space. H2O exchange, no gene assigned.
- Hydrogen sulfide ⇌ in the extracellular space. Hydrogen sulfide exchange, no gene assigned.
- H+ ⇌ in the extracellular space. H+ exchange, no gene assigned.
- Bicarbonate ⇌ in the extracellular space. EX hco3 LPAREN e RPAREN, no gene assigned.
- L-Histidine ⇌ in the extracellular space. L-Histidine exchange, no gene assigned.
- L-Homoserine ⇌ in the extracellular space. L-Homoserine exchange, no gene assigned.
- Hydroquinone ⇌ in the extracellular space. Hydroquinone exchange, no gene assigned.
- Hypoxanthine ⇌ in the extracellular space. Hypoxanthine exchange, no gene assigned.
- Isocitrate ⇌ in the extracellular space. Isocitrate exchange, no gene assigned.
- Indole 3 acetaldehyde ⇌ in the extracellular space. Indole 3 acetaldehyde exchange, no gene assigned.
- L-Isoleucine ⇌ in the extracellular space. L-Isoleucine exchange, no gene assigned.
- Indole 3 acetate ⇌ in the extracellular space. EX ind3ac LPAREN e RPAREN, no gene assigned.
- Myo-Inositol ⇌ in the extracellular space. Myo-Inositol exchange, no gene assigned.
- Inosine ⇌ in the extracellular space. Inosine exchange, no gene assigned.
- Isethionic acid ⇌ in the extracellular space. Isethionic acid exchange, no gene assigned.
- Iron bound extracellular staphyloferrin A ⇌ in the extracellular space. EX_istfrnA_e, no gene assigned.
- Iron bound extracellular staphyloferrin B ⇌ in the extracellular space. EX_istfrnB_e, no gene assigned.
- Potassium ⇌ in the extracellular space. K+ exchange, no gene assigned.
- L-Lactate ⇌ in the extracellular space. L-Lactate exchange, no gene assigned.
- Lactose ⇌ in the extracellular space. Lactose exchange, no gene assigned.
- L-Leucine ⇌ in the extracellular space. L-Leucine exchange, no gene assigned.
- Lipoate ⇌ in the extracellular space. Lipoate exchange, no gene assigned.
- L-Lysine ⇌ in the extracellular space. L-Lysine exchange, no gene assigned.
- Lysine-glutamine-glycine tripeptide ⇌ in the extracellular space. EX_lysglugly_e, no gene assigned.
- Alpha Methyl D glucoside ⇌ in the extracellular space. Alpha Methyl D glucoside exchange, no gene assigned.
- D-Malate ⇌ in the extracellular space. D-Malate exchange, no gene assigned.
- L-Malate ⇌ in the extracellular space. L-Malate exchange, no gene assigned.
- Maltose ⇌ in the extracellular space. Maltose exchange, no gene assigned.
- Maltohexaose ⇌ in the extracellular space. Maltohexaose exchange, no gene assigned.
- Maltotriose ⇌ in the extracellular space. Maltotriose exchange, no gene assigned.
- D-Mannose 1-phosphate ⇌ in the extracellular space. D Mannose 1 phosphate exchange, no gene assigned.
- D-Mannose ⇌ in the extracellular space. D-Mannose exchange, no gene assigned.
- Beta Methylglucoside ⇌ in the extracellular space. Beta Methylglucoside exchange, no gene assigned.
- Melibiose ⇌ in the extracellular space. Melibiose exchange, no gene assigned.
- Methanol ⇌ in the extracellular space. Methanol exchange, no gene assigned.
- Met L ala L C8H16N2O3S ⇌ in the extracellular space. Met L ala L exchange, no gene assigned.
- D-Methionine ⇌ in the extracellular space. D-Methionine exchange, no gene assigned.
- L-Methionine ⇌ in the extracellular space. L-Methionine exchange, no gene assigned.
- 1-O-methyl-Beta-D-glucuronate ⇌ in the extracellular space. 1-O-methyl-Beta-D-glucuronate exchange, no gene assigned.
- L methionine R oxide ⇌ in the extracellular space. L methionine R oxide exchange, no gene assigned.
- L Methionine S oxide ⇌ in the extracellular space. L Methionine S oxide exchange, no gene assigned.
- L-methionine-R-sulfoxide ⇌ in the extracellular space. L-methionine-R-sulfoxide exchange, no gene assigned.
- L-Methionine Sulfoxide ⇌ in the extracellular space. L-Methionine S-oxide exchange, no gene assigned.
- Magnesium ⇌ in the extracellular space. Mg exchange, no gene assigned.
- S-Methyl-L-methionine ⇌ in the extracellular space. S-Methyl-L-methionine exchange, no gene assigned.
- Manganese ⇌ in the extracellular space. Mn2+ exchange, no gene assigned.
- D-Mannitol 1-phosphate ⇌ in the extracellular space. D-Mannitol 1-phosphate exchange, no gene assigned.
- D-Mannitol ⇌ in the extracellular space. D-Mannitol exchange, no gene assigned.
- Molybdate ⇌ in the extracellular space. Molybdate exchange, no gene assigned.
- Methanesulfonate ⇌ in the extracellular space. Methanesulfonate exchange, no gene assigned.
- Nicotinate ⇌ in the extracellular space. Nicotinate exchange, no gene assigned.
- Ammonium ⇌ in the extracellular space. Ammonia exchange, no gene assigned.
- NMN ⇌ in the extracellular space. NMN exchange, no gene assigned.
- Nitrite ⇌ in the extracellular space. Nitrite exchange, no gene assigned.
- Nitrate ⇌ in the extracellular space. Nitrate exchange, no gene assigned.
- O2 ⇌ in the extracellular space. O2 exchange, no gene assigned.
- Octadecenoate (n-C18:1) ⇌ in the extracellular space. Octadecenoate (n-C18:1) exchange, no gene assigned.
- Phenylacetaldehyde ⇌ in the extracellular space. Phenylacetaldehyde exchange, no gene assigned.
- L-Phenylalanine ⇌ in the extracellular space. L-Phenylalanine exchange, no gene assigned.
- Protoheme ⇌ in the extracellular space. Protoheme exchange, no gene assigned.
- Phosphate ⇌ in the extracellular space. Phosphate exchange, no gene assigned.
- (R)-Pantothenate ⇌ in the extracellular space. (R)-Pantothenate exchange, no gene assigned.
- Propanoyl phosphate ⇌ in the extracellular space. Propanoyl phosphate exchange, no gene assigned.
- Phosphonate ⇌ in the extracellular space. EX_ppat_e, no gene assigned.
- Diphosphate ⇌ in the extracellular space. Diphosphate exchange, no gene assigned.
- L-Proline ⇌ in the extracellular space. L-Proline exchange, no gene assigned.
- Proline-histidine-glutamine tripeptide ⇌ in the extracellular space. EX_prohisglu_e, no gene assigned.
- Putrescine ⇌ in the extracellular space. Putrescine exchange, no gene assigned.
- Pyoverdine P putida specific ⇌ in the extracellular space. Pyoverdine  P putida specific  exchange, no gene assigned.
- Raffinose ⇌ in the extracellular space. Raffinose exchange, no gene assigned.
- D-Ribose ⇌ in the extracellular space. D-Ribose exchange, no gene assigned.
- Riboflavin C17H20N4O6 ⇌ in the extracellular space. Riboflavin exchange, no gene assigned.
- Sulfur ⇌ in the extracellular space. EX s LPAREN e RPAREN, no gene assigned.
- Salicylate ⇌ in the extracellular space. 4-Hydroxy-benzyl alcohol exchange, no gene assigned.
- Salmochelin-S2-Fe-III ⇌ in the extracellular space. Salmochelin-S2-Fe-III Exchange, no gene assigned.
- Salmochelin-S4 ⇌ in the extracellular space. Salmochelin S4 exchange, no gene assigned.
- Salmochelin-S4-Fe-III ⇌ in the extracellular space. Salmochelin S4 Fe III exchange, no gene assigned.
- Salmochelin-SX ⇌ in the extracellular space. Salmochelin SX exchange, no gene assigned.
- Salicin ⇌ in the extracellular space. Salicin exchange, no gene assigned.
- D-Sorbitol ⇌ in the extracellular space. D-Sorbitol exchange, no gene assigned.
- D-Serine ⇌ in the extracellular space. D-Serine exchange, no gene assigned.
- L-Serine ⇌ in the extracellular space. L-Serine exchange, no gene assigned.
- Serine-glutamine-glycine tripeptide ⇌ in the extracellular space. EX_serglugly_e, no gene assigned.
- Shikimate ⇌ in the extracellular space. Shikimate exchange, no gene assigned.
- Sulfate ⇌ in the extracellular space. Sulfate exchange, no gene assigned.
- Spermidine ⇌ in the extracellular space. Spermidine exchange, no gene assigned.
- Staphyloferrin A ⇌ in the extracellular space. EX_stfrnA_e, no gene assigned.
- Staphyloferrin B ⇌ in the extracellular space. EX_stfrnB_e, no gene assigned.
- Succinate ⇌ in the extracellular space. Succinate exchange, no gene assigned.
- Sucrose ⇌ in the extracellular space. Sucrose exchange, no gene assigned.
- Sulfoacetate ⇌ in the extracellular space. Sulfoacetate exchange, no gene assigned.
- D-Tagaturonate ⇌ in the extracellular space. EX_tagur_e, no gene assigned.
- L-tartrate ⇌ in the extracellular space. L-tartrate exchange, no gene assigned.
- Taurine ⇌ in the extracellular space. Taurine exchange, no gene assigned.
- Thiocyanate ⇌ in the extracellular space. Thiocyanate exchange, no gene assigned.
- Tagatose ⇌ in the extracellular space. EX_tgt_e, no gene assigned.
- Thiamin ⇌ in the extracellular space. Thiamin exchange, no gene assigned.
- L-Threonine ⇌ in the extracellular space. L-Threonine exchange, no gene assigned.
- Thymine ⇌ in the extracellular space. Thymine exchange, no gene assigned.
- Thymidine ⇌ in the extracellular space. Thymidine exchange, no gene assigned.
- Trehalose ⇌ in the extracellular space. Trehalose exchange, no gene assigned.
- L-Tryptophan ⇌ in the extracellular space. L-Tryptophan exchange, no gene assigned.
- Thiosulfate ⇌ in the extracellular space. Thiosulfate exchange, no gene assigned.
- Trithionate ⇌ in the extracellular space. Trithionate Exchange, no gene assigned.
- L-Tyrosine ⇌ in the extracellular space. L-Tyrosine exchange, no gene assigned.
- UDP-N-acetyl-3-O-(1-carboxyvinyl)-D-glucosamine ⇌ in the extracellular space. EX_uaccg_e, no gene assigned.
- Undecaprenyl diphosphate ⇌ in the extracellular space. Undecaprenyl diphosphate exchange, no gene assigned.
- Undecaprenyl phosphate ⇌ in the extracellular space. Undecaprenyl phosphate exchange, no gene assigned.
- Uracil ⇌ in the extracellular space. Uracil exchange, no gene assigned.
- L-Valine ⇌ in the extracellular space. L-Valine exchange, no gene assigned.
- Xanthine ⇌ in the extracellular space. Xanthine exchange, no gene assigned.
- D-Xylose ⇌ in the extracellular space. D-Xylose exchange, no gene assigned.
- Zinc ⇌ in the extracellular space. Zinc exchange, no gene assigned.

Genes: AGLDBDBL_01828, AGLDBDBL_00295, AGLDBDBL_01618, AGLDBDBL_02078